Cardiolipin Biosynthesis CL(18:4(6Z,9Z,12Z,15Z)/18:2(9Z,12Z)/20:5(5Z,8Z,11Z,14Z,17Z)/22:5(7Z,10Z,13Z,16Z,19Z)) (SMP0219978)

Organism: Homo sapiens
Category: Metabolite Pathway / Metabolic

Description
Cardiolipin (CL) is an important component of the inner mitochondrial membrane where it constitutes about 20% of the total lipid composition. It is essential for the optimal function of numerous enzymes that are involved in mitochondrial energy metabolism (Wikipedia). Cardiolipin biosynthesis occurs mainly in the mitochondria, but there also exists an alternative synthesis route for CDP-diacylglycerol that takes place in the endoplasmic reticulum. This second route may supplement this pathway. All membrane-localized enzymes are coloured dark green in the image. First, dihydroxyacetone phosphate (or glycerone phosphate) from glycolysis is used by the cytosolic enzyme glycerol-3-phosphate dehydrogenase [NAD(+)] to synthesize sn-glycerol 3-phosphate. Second, the mitochondrial outer membrane enzyme glycerol-3-phosphate acyltransferase esterifies an acyl-group to the sn-1 position of sn-glycerol 3-phosphate to form 1-acyl-sn-glycerol 3-phosphate (lysophosphatidic acid or LPA). Third, the enzyme 1-acyl-sn-glycerol-3-phosphate acyltransferase converts LPA into phosphatidic acid (PA or 1,2-diacyl-sn-glycerol 3-phosphate) by esterifying an acyl-group to the sn-2 position of the glycerol backbone. PA is then transferred to the inner mitochondrial membrane to continue cardiolipin synthesis. Fourth, magnesium-dependent phosphatidate cytidylyltransferase catalyzes the conversion of PA into CDP-diacylglycerol. Fifth, CDP-diacylglycerol--glycerol-3-phosphate 3-phosphatidyltransferase synthesizes phosphatidylglycerophosphate (PGP). Sixth, phosphatidylglycerophosphatase and protein-tyrosine phosphatase dephosphorylates PGP to form phosphatidylglycerol (PG). Last, cardiolipin synthase catalyzes the synthesis of cardiolipin by transferring a phosphatidyl group from a second CDP-diacylglycerol to PG. It requires a divalent metal cation cofactor.

Reactions among these elements
1. Dihydroxyacetone phosphate + NADH => Glycerol 3-phosphate + NAD; enzyme: Glycerol-3-phosphate dehydrogenase [NAD(+)], cytoplasmic (GPD1)
2. Stearidonoyl-CoA + Glycerol 3-phosphate => Coenzyme A + LysoPA(18:4(6Z,9Z,12Z,15Z)/0:0); enzyme: Glycerol-3-phosphate acyltransferase (GPAM)

Proteins
Glycerol-3-phosphate dehydrogenase [NAD(+)], cytoplasmic (GPD1, P21695); 1-Acyl-sn-glycerol-3-phosphate acyltransferase epsilon (AGPAT5, Q9NUQ2); Phosphatidate cytidylyltransferase 2 (CDS2, O95674); CDP-diacylglycerol--glycerol-3-phosphate 3-phosphatidyltransferase, mitochondrial (PGS1, Q32NB8); Phosphatidylglycerophosphatase and protein-tyrosine phosphatase 1 (PTPMT1, Q8WUK0); Cardiolipin synthase (CRLS1, Q9UJA2); Glycerol-3-phosphate acyltransferase

Genes in the diagram
GPAM

Metabolites
Coenzyme A; Cytidine monophosphate; Cytidine triphosphate; Dihydroxyacetone phosphate; Glycerol 3-phosphate; Hydrogen Ion; Linoleoyl-CoA; LysoPA(18:4(6Z,9Z,12Z,15Z)/0:0); NAD; NADH; PA(18:4(6Z,9Z,12Z,15Z)/18:2(9Z,12Z)); PG(16:0/16:0); Phosphate; Pyrophosphate; Stearidonoyl-CoA; Water

References
PMID 16678169, PMID 21173190, PMID 22409430, PMID 18238778, PMID 16460752, PMID 24549054, PMID 7772607, PMID 14702039, PMID 17974005